# Metabolic pathways - Megalodesulfovibrio gigas (part 3 of 5)
KEGG pathway dgg01100
Organism: Megalodesulfovibrio gigas (Prokaryotes > Bacteria > Thermodesulfobacteriota > Megalodesulfovibrio)
The steps and any description are KEGG's general ones. This genome's genes are matched to them by orthology.

## Cobalamin biosynthesis, cobyrinate a,c-diamide => cobalamin (module M00122, partly present)
8. Adenosine-GDP-cobinamide + alpha-Ribazole <=> Cobamide coenzyme. Cobamide coenzyme + GMP <=> Adenosine-GDP-cobinamide + alpha-Ribazole (R05223, EC 2.7.8.26). Catalysed by adenosylcobinamide-GDP ribazoletransferase: DGI_1505.

## Riboflavin biosynthesis, plants and bacteria, GTP => riboflavin/FMN/FAD (module M00125, partly present)
1. GTP <=> 2,5-Diamino-6-(5-phospho-D-ribosylamino)pyrimidin-4(3H)-one. GTP + 4 H2O <=> Formate + 2,5-Diamino-6-(5-phospho-D-ribosylamino)pyrimidin-4(3H)-one + 2 Orthophosphate (R00425, EC 3.5.4.25). Catalysed by 3,4-dihydroxy 2-butanone 4-phosphate synthase / GTP cyclohydrolase II: DGI_1906.
2. 2,5-Diamino-6-(5-phospho-D-ribosylamino)pyrimidin-4(3H)-one <=> 5-Amino-6-(5'-phosphoribosylamino)uracil. 2,5-Diamino-6-(5-phospho-D-ribosylamino)pyrimidin-4(3H)-one + H2O <=> 5-Amino-6-(5'-phosphoribosylamino)uracil + Ammonia (R03459, EC 3.5.4.26). Catalysed by diaminohydroxyphosphoribosylaminopyrimidine deaminase / 5-amino-6-(5-phosphoribosylamino)uracil reductase: DGI_1908.
3. 5-Amino-6-(5'-phosphoribosylamino)uracil <=> 5-Amino-6-(5'-phospho-D-ribitylamino)uracil. 5-Amino-6-(5'-phospho-D-ribitylamino)uracil + NADP+ <=> 5-Amino-6-(5'-phosphoribosylamino)uracil + NADPH + H+ (R03458, EC 1.1.1.193). Catalysed by diaminohydroxyphosphoribosylaminopyrimidine deaminase / 5-amino-6-(5-phosphoribosylamino)uracil reductase: DGI_1908.
4. 5-Amino-6-(5'-phospho-D-ribitylamino)uracil <=> 5-Amino-6-(1-D-ribitylamino)uracil. Reaction R07280. No gene is listed for this step.
5. New starting compound: D-Ribulose 5-phosphate <=> L-3,4-Dihydroxybutan-2-one 4-phosphate. D-Ribulose 5-phosphate <=> L-3,4-Dihydroxybutan-2-one 4-phosphate + Formate (R07281, EC 4.1.99.12). Catalysed by 3,4-dihydroxy 2-butanone 4-phosphate synthase: DGI_1641; 3,4-dihydroxy 2-butanone 4-phosphate synthase / GTP cyclohydrolase II: DGI_1906.
6. 5-Amino-6-(1-D-ribitylamino)uracil + L-3,4-Dihydroxybutan-2-one 4-phosphate <=> 6,7-Dimethyl-8-(D-ribityl)lumazine. 5-Amino-6-(1-D-ribitylamino)uracil + L-3,4-Dihydroxybutan-2-one 4-phosphate <=> 6,7-Dimethyl-8-(D-ribityl)lumazine + 2 H2O + Orthophosphate (R04457, EC 2.5.1.78). Catalysed by 6,7-dimethyl-8-ribityllumazine synthase: DGI_1905.
7. 6,7-Dimethyl-8-(D-ribityl)lumazine <=> Riboflavin. 2 6,7-Dimethyl-8-(D-ribityl)lumazine <=> Riboflavin + 5-Amino-6-(1-D-ribitylamino)uracil (R00066, EC 2.5.1.9). Catalysed by riboflavin synthase: DGI_1907.
8. Riboflavin <=> FMN. ATP + Riboflavin <=> ADP + FMN (R00549, EC 2.7.1.26). Catalysed by riboflavin kinase / FMN adenylyltransferase: DGI_1024.
9. FMN <=> FAD. ATP + FMN <=> Diphosphate + FAD (R00161, EC 2.7.7.2). Catalysed by riboflavin kinase / FMN adenylyltransferase: DGI_1024.

## Deoxyribonucleotide biosynthesis, ADP/GDP/CDP/UDP => dATP/dGTP/dCTP/dUTP (module M00053, partly present)
1. ADP <=> dADP. dADP + Thioredoxin disulfide + H2O <=> Thioredoxin + ADP (R02017, EC 1.17.4.1). Catalysed by ribonucleoside-diphosphate reductase alpha chain: DGI_0841.
2. dADP <=> dATP. ATP + dADP <=> ADP + dATP (R01137, EC 2.7.4.6). Catalysed by nucleoside-diphosphate kinase: DGI_2724.
3. New starting compound: GDP <=> dGDP. dGDP + Thioredoxin disulfide + H2O <=> GDP + Thioredoxin (R02019, EC 1.17.4.1). Catalysed by ribonucleoside-diphosphate reductase alpha chain: DGI_0841.
4. dGDP <=> dGTP. ATP + dGDP <=> ADP + dGTP (R01857, EC 2.7.4.6). Catalysed by nucleoside-diphosphate kinase: DGI_2724.
5. New starting compound: CDP <=> dCDP. dCDP + Thioredoxin disulfide + H2O <=> Thioredoxin + CDP (R02024, EC 1.17.4.1). Catalysed by ribonucleoside-diphosphate reductase alpha chain: DGI_0841.
6. dCDP <=> dCTP. ATP + dCDP <=> ADP + dCTP (R02326, EC 2.7.4.6). Catalysed by nucleoside-diphosphate kinase: DGI_2724.
7. New starting compound: UDP <=> dUDP. dUDP + Thioredoxin disulfide + H2O <=> Thioredoxin + UDP (R02018, EC 1.17.4.1). Catalysed by ribonucleoside-diphosphate reductase alpha chain: DGI_0841.
8. dUDP <=> dUTP. ATP + dUDP <=> ADP + dUTP (R02331, EC 2.7.4.6). Catalysed by nucleoside-diphosphate kinase: DGI_2724.

## Methionine biosynthesis, aspartate => homoserine => methionine (module M00017, partly present)
1. L-Aspartate <=> 4-Phospho-L-aspartate. Reaction R00480 (DGI_2502), as in step 1 of module M00527.
2. 4-Phospho-L-aspartate <=> L-Aspartate 4-semialdehyde. Reaction R02291 (DGI_0412), as in step 2 of module M00527.
3. L-Aspartate 4-semialdehyde <=> L-Homoserine. L-Homoserine + NAD+ <=> L-Aspartate 4-semialdehyde + NADH + H+ (R01773, EC 1.1.1.3). Catalysed by homoserine dehydrogenase: DGI_2696. Alternatively: L-Homoserine + NADP+ <=> L-Aspartate 4-semialdehyde + NADPH + H+ (R01775, EC 1.1.1.3). Catalysed by homoserine dehydrogenase: DGI_2696.
4. L-Homoserine <=> O-Succinyl-L-homoserine. Succinyl-CoA + L-Homoserine <=> CoA + O-Succinyl-L-homoserine (R01777, EC 2.3.1.46). Catalysed by homoserine O-acetyltransferase/O-succinyltransferase: DGI_1327.
5. O-Succinyl-L-homoserine <=> L-Cystathionine. Reaction R03260. No gene is listed for this step.
6. From the product of step 3: L-Homoserine <=> O-Phospho-L-homoserine. Reaction R01771. No gene is listed for this step.
7. O-Phospho-L-homoserine <=> L-Cystathionine. Reaction R13363. No gene is listed for this step.
8. L-Cystathionine <=> L-Homocysteine. L-Cystathionine + H2O <=> L-Homocysteine + Ammonia + Pyruvate (R01286, EC 4.4.1.13). Catalysed by cysteine-S-conjugate beta-lyase: DGI_2971.
9. L-Homocysteine <=> L-Methionine. 5-Methyltetrahydrofolate + L-Homocysteine <=> Tetrahydrofolate + L-Methionine (R00946, EC 2.1.1.13). Catalysed by 5-methyltetrahydrofolate--homocysteine methyltransferase: acsE (DGI_3461).

## Siroheme biosynthesis, glutamyl-tRNA => siroheme (module M00846, partly present)
1. L-Glutamyl-tRNA(Glu) <=> (S)-4-Amino-5-oxopentanoate. L-Glutamyl-tRNA(Glu) + NADPH + H+ <=> (S)-4-Amino-5-oxopentanoate + tRNA(Glu) + NADP+ (R04109, EC 1.2.1.70). Catalysed by glutamyl-tRNA reductase: hemA (DGI_2564).
2. (S)-4-Amino-5-oxopentanoate <=> 5-Aminolevulinate. 5-Aminolevulinate <=> (S)-4-Amino-5-oxopentanoate (R02272, EC 5.4.3.8). Catalysed by glutamate-1-semialdehyde 2,1-aminomutase: DGI_1394.
3. 5-Aminolevulinate <=> Porphobilinogen. 2 5-Aminolevulinate <=> Porphobilinogen + 2 H2O (R00036, EC 4.2.1.24). Catalysed by porphobilinogen synthase: DGI_2629.
4. Porphobilinogen <=> Hydroxymethylbilane. 4 Porphobilinogen + H2O <=> Hydroxymethylbilane + 4 Ammonia (R00084, EC 2.5.1.61). Catalysed by hydroxymethylbilane synthase: DGI_0396.
5. Hydroxymethylbilane <=> Uroporphyrinogen III. Hydroxymethylbilane <=> Uroporphyrinogen III + H2O (R03165, EC 4.2.1.75). Catalysed by uroporphyrinogen III methyltransferase / synthase: DGI_1647.
6. Uroporphyrinogen III <=> Precorrin 2. Reaction R03194 (DGI_1647), as in step 1 of module M00924.
7. Precorrin 2 <=> Sirohydrochlorin. Reaction R03947 (DGI_2562), as in step 2 of module M00924.
8. Sirohydrochlorin <=> Siroheme. Reaction R02864. No gene is listed for this step.

## Cobalamin biosynthesis, aerobic, uroporphyrinogen III => precorrin 2 => cobyrinate a,c-diamide (module M00925, partly present)
1. Uroporphyrinogen III <=> Precorrin 2. Reaction R03194 (DGI_1647), as in step 1 of module M00924.
2. Precorrin 2 <=> Precorrin 3A. S-Adenosyl-L-methionine + Precorrin 2 <=> S-Adenosyl-L-homocysteine + Precorrin 3A + H+ (R03948, EC 2.1.1.130). Catalysed by precorrin-2/cobalt-factor-2 C20-methyltransferase: DGI_2351.
3. Precorrin 3A <=> Precorrin 3B. Reaction R05217. No gene is listed for this step.
4. Precorrin 3B <=> Precorrin 4. S-Adenosyl-L-methionine + Precorrin 3B <=> S-Adenosyl-L-homocysteine + Precorrin 4 (R05180, EC 2.1.1.131). Catalysed by precorrin-3B C17-methyltransferase / cobalt-factor III methyltransferase: DGI_1396.
5. Precorrin 4 <=> Precorrin 5. S-Adenosyl-L-methionine + Precorrin 4 <=> S-Adenosyl-L-homocysteine + Precorrin 5 (R05181, EC 2.1.1.133). Catalysed by precorrin-4/cobalt-precorrin-4 C11-methyltransferase: DGI_0564.
6. Precorrin 5 <=> Precorrin 6X. Reaction R05219. No gene is listed for this step.
7. Precorrin 6X <=> Precorrin 6Y. Reaction R05150. No gene is listed for this step.
8. Precorrin 6Y <=> Precorrin 8X. 2 S-Adenosyl-L-methionine + Precorrin 6Y <=> 2 S-Adenosyl-L-homocysteine + Precorrin 8X + CO2 (R05149, EC 2.1.1.132). Catalysed by precorrin-6B C5,15-methyltransferase / cobalt-precorrin-6B C5,C15-methyltransferase: DGI_0563.
9. Precorrin 8X <=> Hydrogenobyrinate (R05177, EC 5.4.99.61). Catalysed by precorrin-8X/cobalt-precorrin-8 methylmutase: DGI_0560.
10. Hydrogenobyrinate <=> Hydrogenobyrinate a,c diamide. Hydrogenobyrinate + 2 L-Glutamine + 2 ATP + 2 H2O <=> Hydrogenobyrinate a,c diamide + 2 Orthophosphate + 2 L-Glutamate + 2 ADP (R05224, EC 6.3.5.9). Catalysed by cobyrinic acid a,c-diamide synthase: DGI_0559, DGI_0687.
11. Hydrogenobyrinate a,c diamide <=> Cob(II)yrinate a,c diamide. Reaction R05227. No gene is listed for this step.

## De novo pyrimidine biosynthesis, glutamine (+ PRPP) => UMP (module M00051, partly present)
1. L-Glutamine <=> Carbamoyl phosphate. 2 ATP + L-Glutamine + HCO3- + H2O <=> 2 ADP + Orthophosphate + L-Glutamate + Carbamoyl phosphate (R00575, EC 6.3.5.5). Catalysed by carbamoyl-phosphate synthase large subunit: DGI_0189; carbamoyl-phosphate synthase small subunit: carA (DGI_0743).
2. Carbamoyl phosphate <=> N-Carbamoyl-L-aspartate. Carbamoyl phosphate + L-Aspartate <=> Orthophosphate + N-Carbamoyl-L-aspartate (R01397, EC 2.1.3.2). Catalysed by aspartate carbamoyltransferase catalytic subunit: DGI_1507.
3. N-Carbamoyl-L-aspartate <=> (S)-Dihydroorotate. (S)-Dihydroorotate + H2O <=> N-Carbamoyl-L-aspartate (R01993, EC 3.5.2.3). Catalysed by dihydroorotase: DGI_1508.
4. (S)-Dihydroorotate <=> Orotate. (S)-Dihydroorotate + NAD+ <=> Orotate + H+ + NADH (R01869, EC 1.3.1.14). Catalysed by dihydroorotate dehydrogenase electron transfer subunit: DGI_2556; dihydroorotate dehydrogenase (NAD+) catalytic subunit: pyrD (DGI_2557).
5. Orotate + 5-Phospho-alpha-D-ribose 1-diphosphate <=> Orotidine 5'-phosphate. Orotidine 5'-phosphate + Diphosphate <=> Orotate + 5-Phospho-alpha-D-ribose 1-diphosphate (R01870, EC 2.4.2.10). Catalysed by orotate phosphoribosyltransferase: DGI_1160.
6. Orotidine 5'-phosphate <=> UMP. Orotidine 5'-phosphate <=> UMP + CO2 (R00965, EC 4.1.1.23). Catalysed by orotidine-5'-phosphate decarboxylase: DGI_3218.

## Pimeloyl-ACP biosynthesis, BioC-BioH pathway, malonyl-ACP => pimeloyl-ACP (module M00572, partly present)
1. Malonyl-[acyl-carrier protein] <=> Malonyl-[acp] methyl ester. Reaction R09543. No gene is listed for this step.
2. Malonyl-[acp] methyl ester <=> 3-Ketoglutaryl-[acp] methyl ester. Malonyl-[acp] methyl ester + Malonyl-[acyl-carrier protein] <=> 3-Ketoglutaryl-[acp] methyl ester + CO2 + Acyl-carrier protein (R10115, EC 2.3.1.179). Catalysed by 3-oxoacyl-[acyl-carrier-protein] synthase II: DGI_1913.
3. 3-Ketoglutaryl-[acp] methyl ester <=> 3-Hydroxyglutaryl-[acp] methyl ester. 3-Ketoglutaryl-[acp] methyl ester + NADPH + H+ <=> 3-Hydroxyglutaryl-[acp] methyl ester + NADP+ (R10116, EC 1.1.1.100). Catalysed by 3-oxoacyl-[acyl-carrier protein] reductase: DGI_1916.
4. 3-Hydroxyglutaryl-[acp] methyl ester <=> Enoylglutaryl-[acp] methyl ester. 3-Hydroxyglutaryl-[acp] methyl ester <=> Enoylglutaryl-[acp] methyl ester + H2O (R10117, EC 4.2.1.59). Catalysed by 3-hydroxyacyl-[acyl-carrier-protein] dehydratase: DGI_0435.
5. Enoylglutaryl-[acp] methyl ester <=> Glutaryl-[acp] methyl ester. Reaction R10118. No gene is listed for this step.
6. Glutaryl-[acp] methyl ester <=> 3-Ketopimeloyl-[acp] methyl ester. Glutaryl-[acp] methyl ester + Malonyl-[acyl-carrier protein] <=> 3-Ketopimeloyl-[acp] methyl ester + CO2 + Acyl-carrier protein (R10119, EC 2.3.1.179). Catalysed by 3-oxoacyl-[acyl-carrier-protein] synthase II: DGI_1913.
7. 3-Ketopimeloyl-[acp] methyl ester <=> 3-Hydroxypimeloyl-[acp] methyl ester. 3-Ketopimeloyl-[acp] methyl ester + NADPH + H+ <=> 3-Hydroxypimeloyl-[acp] methyl ester + NADP+ (R10120, EC 1.1.1.100). Catalysed by 3-oxoacyl-[acyl-carrier protein] reductase: DGI_1916.
8. 3-Hydroxypimeloyl-[acp] methyl ester <=> Enoylpimeloyl-[acp] methyl ester. 3-Hydroxypimeloyl-[acp] methyl ester <=> Enoylpimeloyl-[acp] methyl ester + H2O (R10121, EC 4.2.1.59). Catalysed by 3-hydroxyacyl-[acyl-carrier-protein] dehydratase: DGI_0435.
9. Enoylpimeloyl-[acp] methyl ester <=> Pimeloyl-[acyl-carrier protein] methyl ester. Reaction R10122. No gene is listed for this step.
10. Pimeloyl-[acyl-carrier protein] methyl ester <=> Pimeloyl-[acyl-carrier protein]. Reaction R09725. No gene is listed for this step.

## Pyrimidine deoxyribonucleotide biosynthesis, UDP => dTTP (module M00938, partly present)
1. UDP <=> dUDP. Reaction R02018 (DGI_0841), as in step 7 of module M00053.
2. dUDP <=> dUTP. Reaction R02331 (DGI_2724), as in step 8 of module M00053.
3. dUTP <=> dUMP. dUTP + H2O <=> dUMP + Diphosphate (R02100, EC 3.6.1.23). Catalysed by dUTP diphosphatase: DGI_2154.
4. dUMP <=> dTMP. 5,10-Methylenetetrahydrofolate + dUMP + NADPH + H+ <=> Tetrahydrofolate + dTMP + NADP+ (R06613, EC 2.1.1.148). Catalysed by thymidylate synthase (FAD): thyX (DGI_3451).
5. dTMP <=> dTDP. ATP + dTMP <=> ADP + dTDP (R02094, EC 2.7.4.9). Catalysed by dTMP kinase: tmk (DGI_2191).
6. dTDP <=> dTTP. ATP + dTDP <=> ADP + dTTP (R02093, EC 2.7.4.6). Catalysed by nucleoside-diphosphate kinase: DGI_2724.

## Adenine ribonucleotide degradation, AMP => Urate (module M00958, partly present)
1. AMP <=> IMP. Reaction R00181. No gene is listed for this step.
2. IMP <=> Inosine. IMP + H2O <=> Inosine + Orthophosphate (R01126, EC 3.1.3.5). Catalysed by 5'/3'-nucleotidase: DGI_2189.
3. From the substrate of step 1: AMP <=> Adenosine. AMP + H2O <=> Adenosine + Orthophosphate (R00183, EC 3.1.3.5). Catalysed by 5'/3'-nucleotidase: DGI_2189.
4. Adenosine <=> Inosine. Adenosine + H2O <=> Inosine + Ammonia (R01560, EC 3.5.4.4). Catalysed by purine-nucleoside/S-methyl-5'-thioadenosine phosphorylase / adenosine deaminase: DGI_1528.
5. Inosine <=> Hypoxanthine. Inosine + Orthophosphate <=> Hypoxanthine + alpha-D-Ribose 1-phosphate (R01863, EC 2.4.2.1). Catalysed by purine-nucleoside phosphorylase: deoD (DGI_3438); purine-nucleoside/S-methyl-5'-thioadenosine phosphorylase / adenosine deaminase: DGI_1528.
6. Hypoxanthine <=> Xanthine. Hypoxanthine + NAD+ + H2O <=> Xanthine + NADH + H+ (R01768, EC 1.17.1.4). Catalysed by xanthine dehydrogenase YagS FAD-binding subunit: coxM (DGI_3145); xanthine dehydrogenase FAD-binding subunit: DGI_2468; xanthine dehydrogenase YagT iron-sulfur-binding subunit: coxS (DGI_3143).
7. Xanthine <=> Urate. Xanthine + NAD+ + H2O <=> Urate + NADH + H+ (R02103, EC 1.17.1.4). Catalysed by xanthine dehydrogenase YagS FAD-binding subunit: coxM; xanthine dehydrogenase FAD-binding subunit: DGI_2468; xanthine dehydrogenase YagT iron-sulfur-binding subunit: coxS.

## Pantothenate biosynthesis, valine/L-aspartate => pantothenate (module M00119, partly present)
1. L-Valine <=> 3-Methyl-2-oxobutanoic acid. Reaction R01214 (DGI_0204, DGI_0410), as in step 5 of module M00019.
2. 3-Methyl-2-oxobutanoic acid <=> 2-Dehydropantoate. 5,10-Methylenetetrahydrofolate + 3-Methyl-2-oxobutanoic acid + H2O <=> Tetrahydrofolate + 2-Dehydropantoate (R01226, EC 2.1.2.11). Catalysed by 3-methyl-2-oxobutanoate hydroxymethyltransferase: DGI_1377.
3. 2-Dehydropantoate <=> (R)-Pantoate. Reaction R02472. No gene is listed for this step.
4. New starting compound: L-Aspartate <=> beta-Alanine. L-Aspartate <=> beta-Alanine + CO2 (R00489, EC 4.1.1.11). Catalysed by aspartate 1-decarboxylase: DGI_2538.
5. (R)-Pantoate + beta-Alanine <=> Pantothenate. ATP + (R)-Pantoate + beta-Alanine <=> AMP + Diphosphate + Pantothenate (R02473, EC 6.3.2.1). Catalysed by pantoate--beta-alanine ligase: DGI_1211.

## Fatty acid biosynthesis, initiation (module M00082, partly present)
1. Acetyl-CoA <=> Malonyl-CoA. ATP + Acetyl-CoA + HCO3- <=> ADP + Orthophosphate + Malonyl-CoA (R00742, EC 6.4.1.2). Catalysed by acetyl-CoA carboxylase carboxyl transferase subunit alpha: DGI_3443.
2. Malonyl-CoA <=> Malonyl-[acyl-carrier protein]. Malonyl-CoA + Acyl-carrier protein <=> CoA + Malonyl-[acyl-carrier protein] (R01626, EC 2.3.1.39). Catalysed by [acyl-carrier-protein] S-malonyltransferase: DGI_2316.
3. From the substrate of step 1: Acetyl-CoA <=> Acetyl-[acyl-carrier protein]. Reaction R01624. No gene is listed for this step.
4. Acetyl-[acyl-carrier protein] + Malonyl-[acyl-carrier protein] <=> Acetoacetyl-[acp]. Acetyl-[acyl-carrier protein] + Malonyl-[acyl-carrier protein] <=> Acetoacetyl-[acp] + CO2 + Acyl-carrier protein (R04355, EC 2.3.1.179). Catalysed by 3-oxoacyl-[acyl-carrier-protein] synthase II: DGI_1913.
  Alternative to steps 3-4: Acetyl-CoA + Malonyl-[acyl-carrier protein] <=> Acetoacetyl-[acp]. Acetyl-CoA + Malonyl-[acyl-carrier protein] <=> Acetoacetyl-[acp] + CoA + CO2 (R10707, EC 2.3.1.180). Catalysed by 3-oxoacyl-[acyl-carrier-protein] synthase III: DGI_1917.

## Molybdenum cofactor biosynthesis, GTP => molybdenum cofactor (module M00880, partly present)
1. GTP <=> (8S)-3',8-Cyclo-7,8-dihydroguanosine 5'-triphosphate. GTP + S-Adenosyl-L-methionine + Reduced acceptor <=> (8S)-3',8-Cyclo-7,8-dihydroguanosine 5'-triphosphate + 5'-Deoxyadenosine + L-Methionine + Acceptor (R09394, EC 4.1.99.22). Catalysed by GTP 3',8-cyclase: moaA (DGI_0763).
2. (8S)-3',8-Cyclo-7,8-dihydroguanosine 5'-triphosphate <=> Precursor Z. (8S)-3',8-Cyclo-7,8-dihydroguanosine 5'-triphosphate + H2O <=> Precursor Z + Diphosphate (R11372, EC 4.6.1.17). Catalysed by cyclic pyranopterin monophosphate synthase: DGI_0268.
3. Precursor Z <=> Molybdopterin. Reaction R09395. No gene is listed for this step.
4. Molybdopterin <=> Adenylated molybdopterin. ATP + Molybdopterin <=> Diphosphate + Adenylated molybdopterin (R09726, EC 2.7.7.75). Catalysed by molybdopterin adenylyltransferase: DGI_1520.
5. Adenylated molybdopterin <=> Molybdoenzyme molybdenum cofactor. Adenylated molybdopterin + Molybdate <=> Molybdoenzyme molybdenum cofactor + AMP + H2O (R09735, EC 2.10.1.1). Catalysed by molybdopterin molybdotransferase: DGI_0644, DGI_2289.

## Phenylalanine biosynthesis, chorismate => phenylpyruvate => phenylalanine (module M00024, partly present)
1. Chorismate <=> Prephenate (R01715, EC 5.4.99.5). Catalysed by 3-deoxy-7-phosphoheptulonate synthase / chorismate mutase: DGI_3016; chorismate mutase / prephenate dehydratase: DGI_0594; chorismate mutase / prephenate dehydrogenase: DGI_0596.
2. Prephenate <=> Phenylpyruvate. Prephenate <=> Phenylpyruvate + H2O + CO2 (R01373, EC 4.2.1.51). Catalysed by chorismate mutase / prephenate dehydratase: DGI_0594.
3. Phenylpyruvate <=> L-Phenylalanine. L-Phenylalanine + 2-Oxoglutarate <=> Phenylpyruvate + L-Glutamate (R00694, EC 2.6.1.1, 2.6.1.9). Catalysed by aspartate aminotransferase: aspB (DGI_0878); histidinol-phosphate aminotransferase: DGI_2466, DGI_3030; aspartate aminotransferase: DGI_1654.

## Tyrosine biosynthesis, chorismate => HPP => tyrosine (module M00025, partly present)
1. Chorismate <=> Prephenate. Reaction R01715 (DGI_3016, DGI_0594, DGI_0596), as in step 1 of module M00024.
2. Prephenate <=> 3-(4-Hydroxyphenyl)pyruvate. Prephenate + NAD+ <=> 3-(4-Hydroxyphenyl)pyruvate + CO2 + NADH + H+ (R01728, EC 1.3.1.12). Catalysed by chorismate mutase / prephenate dehydrogenase: DGI_0596.
3. 3-(4-Hydroxyphenyl)pyruvate <=> L-Tyrosine. L-Tyrosine + 2-Oxoglutarate <=> 3-(4-Hydroxyphenyl)pyruvate + L-Glutamate (R00734, EC 2.6.1.1, 2.6.1.9). Catalysed by aspartate aminotransferase: aspB; histidinol-phosphate aminotransferase: DGI_2466, DGI_3030; aspartate aminotransferase: DGI_1654.

## Methionine degradation (module M00035, partly present)
1. L-Methionine <=> S-Adenosyl-L-methionine. Orthophosphate + Diphosphate + S-Adenosyl-L-methionine <=> ATP + L-Methionine + H2O (R00177, EC 2.5.1.6). Catalysed by S-adenosylmethionine synthetase: DGI_1209.
2. S-Adenosyl-L-methionine <=> S-Adenosyl-L-homocysteine. S-Adenosyl-L-methionine + DNA cytosine <=> S-Adenosyl-L-homocysteine + 5-Methylcytosine in DNA (R04858, EC 2.1.1.37). Catalysed by DNA (cytosine-5)-methyltransferase 1: DGI_0478, DGI_0935, DGI_2020, DGI_2028.
3. S-Adenosyl-L-homocysteine <=> L-Homocysteine. S-Adenosyl-L-homocysteine + H2O <=> Adenosine + L-Homocysteine (R00192, EC 3.13.2.1). Catalysed by adenosylhomocysteinase: DGI_1104.
4. L-Serine + L-Homocysteine <=> L-Cystathionine. Reaction R01290. No gene is listed for this step.

## Polyamine biosynthesis, arginine => agmatine => putrescine => spermidine (module M00133, partly present)
1. L-Arginine <=> Agmatine. L-Arginine <=> Agmatine + CO2 (R00566, EC 4.1.1.19). Catalysed by arginine decarboxylase: DGI_0818; arginine decarboxylase: DGI_2319.
2. Agmatine <=> Putrescine. Reaction R01157. No gene is listed for this step.
3. New starting compound: S-Adenosyl-L-methionine <=> S-Adenosylmethioninamine. S-Adenosyl-L-methionine + H+ <=> S-Adenosylmethioninamine + CO2 (R00178, EC 4.1.1.50). Catalysed by S-adenosylmethionine decarboxylase: DGI_2893.
4. S-Adenosylmethioninamine + Putrescine <=> Spermidine. S-Adenosylmethioninamine + Putrescine <=> 5'-Methylthioadenosine + Spermidine (R01920, EC 2.5.1.16). Catalysed by spermidine synthase: DGI_0795.

## C1-unit interconversion, prokaryotes (module M00140, partly present)
1. Tetrahydrofolate <=> 5,10-Methylenetetrahydrofolate. 5,10-Methylenetetrahydrofolate + Glycine + H2O <=> Tetrahydrofolate + L-Serine (R00945, EC 2.1.2.1). Catalysed by glycine hydroxymethyltransferase: DGI_1912.
2. 5,10-Methylenetetrahydrofolate <=> 5,10-Methenyltetrahydrofolate. 5,10-Methylenetetrahydrofolate + NADP+ <=> 5,10-Methenyltetrahydrofolate + NADPH (R01220, EC 1.5.1.5). Catalysed by methylenetetrahydrofolate dehydrogenase (NADP+) / methenyltetrahydrofolate cyclohydrolase: folD (DGI_0702).
3. 5,10-Methenyltetrahydrofolate <=> 10-Formyltetrahydrofolate. 5,10-Methenyltetrahydrofolate + H2O <=> 10-Formyltetrahydrofolate + H+ (R01655, EC 3.5.4.9). Catalysed by methylenetetrahydrofolate dehydrogenase (NADP+) / methenyltetrahydrofolate cyclohydrolase: folD.
4. 10-Formyltetrahydrofolate <=> Tetrahydrofolate. Reaction R00943. No gene is listed for this step.

## Assimilatory sulfate reduction, sulfate => H2S (module M00176, partly present)
1. Sulfate <=> Adenylyl sulfate. Reaction R00529 (sat, apsK), as in step 1 of module M00596.
2. Adenylyl sulfate <=> 3'-Phosphoadenylyl sulfate. ATP + Adenylyl sulfate <=> ADP + 3'-Phosphoadenylyl sulfate (R00509, EC 2.7.1.25). Catalysed by adenylylsulfate kinase: cysC (DGI_1831).
3. 3'-Phosphoadenylyl sulfate <=> Sulfite. Thioredoxin + 3'-Phosphoadenylyl sulfate <=> Thioredoxin disulfide + Sulfite + Adenosine 3',5'-bisphosphate (R02021, EC 1.8.4.8). Catalysed by phosphoadenosine phosphosulfate reductase: paps (DGI_3007).
4. Sulfite <=> Hydrogen sulfide. Reaction R00858 or R00859. No gene is listed for this step.

## Isoleucine biosynthesis, pyruvate => 2-oxobutanoate (module M00535, partly present)
1. Pyruvate <=> (R)-2-Methylmalate. Reaction R07399. No gene is listed for this step.
2. (R)-2-Methylmalate <=> 2-Methylmaleate. (R)-2-Methylmalate <=> 2-Methylmaleate + H2O (R03896, EC 4.2.1.35). Catalysed by 3-isopropylmalate/(R)-2-methylmalate dehydratase large subunit: DGI_3262; 3-isopropylmalate/(R)-2-methylmalate dehydratase small subunit: leuD.
3. 2-Methylmaleate <=> D-erythro-3-Methylmalate. 2-Methylmaleate + H2O <=> D-erythro-3-Methylmalate (R03898, EC 4.2.1.35). Catalysed by 3-isopropylmalate/(R)-2-methylmalate dehydratase large subunit: DGI_3262; 3-isopropylmalate/(R)-2-methylmalate dehydratase small subunit: leuD.
4. D-erythro-3-Methylmalate <=> 2-Oxobutanoate. 2-Oxobutanoate + CO2 + NADH + H+ <=> D-erythro-3-Methylmalate + NAD+ (R00994, EC 1.1.1.85). Catalysed by 3-isopropylmalate dehydrogenase: DGI_3260.

## Glycogen biosynthesis, glucose-1P => glycogen/starch (module M00854, partly present)
1. D-Glucose 1-phosphate <=> UDP-glucose. Reaction R00289 (DGI_0297, DGI_2694), as in step 3 of module M00549.
2. UDP-glucose <=> Amylose. Reaction R00292. No gene is listed for this step.
3. From the substrate of step 1: D-Glucose 1-phosphate <=> ADP-glucose. Reaction R00948. No gene is listed for this step.
4. ADP-glucose <=> Amylose. ADP-glucose + Amylose <=> ADP + Amylose (R02421, EC 2.4.1.21). Catalysed by starch synthase: DGI_2305.
5. Amylose <=> Starch (R02110, EC 2.4.1.18). Catalysed by 1,4-alpha-glucan branching enzyme: DGI_2304.

## Guanine ribonucleotide degradation, GMP => Urate (module M00959, partly present)
1. GMP <=> Guanosine. GMP + H2O <=> Guanosine + Orthophosphate (R01227, EC 3.1.3.5). Catalysed by 5'/3'-nucleotidase: DGI_2189.
2. Guanosine <=> Guanine. Guanosine + Orthophosphate <=> Guanine + alpha-D-Ribose 1-phosphate (R02147, EC 2.4.2.1). Catalysed by purine-nucleoside phosphorylase: deoD; purine-nucleoside/S-methyl-5'-thioadenosine phosphorylase / adenosine deaminase: DGI_1528.
3. Guanine <=> Xanthine. Reaction R01676. No gene is listed for this step.
4. Xanthine <=> Urate. Reaction R02103 (coxM, DGI_2468, coxS), as in step 7 of module M00958.

## Glycogen degradation, glycogen => glucose-6P (module M00855, partly present)
1. Starch <=> D-Glucose 1-phosphate. Starch + Orthophosphate <=> Amylose + D-Glucose 1-phosphate (R02111, EC 2.4.1.1). Catalysed by glycogen phosphorylase: glgP (DGI_2153), DGI_2657, DGI_2716; 4-alpha-glucanotransferase: DGI_2638.
2. D-Glucose 1-phosphate <=> D-Glucose 6-phosphate (R08639, EC 5.4.2.2). Catalysed by phosphoglucomutase: pgm; phosphomannomutase / phosphoglucomutase: DGI_3416.

## GDP-DDmanHep biosynthesis, sedoheptulose-7P => GDP-DDmanHep (module M01028, partly present)
1. Sedoheptulose 7-phosphate <=> D-glycero-alpha-D-manno-Heptose 7-phosphate (R09769, EC 5.3.1.28). Catalysed by D-sedoheptulose 7-phosphate isomerase: DGI_0394.
2. D-glycero-alpha-D-manno-Heptose 7-phosphate <=> D-glycero-alpha-D-manno-Heptose 1,7-bisphosphate. Reaction R09770. No gene is listed for this step.
3. D-glycero-alpha-D-manno-Heptose 1,7-bisphosphate <=> D-glycero-alpha-D-manno-Heptose 1-phosphate. D-glycero-alpha-D-manno-Heptose 1,7-bisphosphate + H2O <=> D-glycero-alpha-D-manno-Heptose 1-phosphate + Orthophosphate (R09771, EC 3.1.3.83). Catalysed by D-glycero-D-manno-heptose 1,7-bisphosphate phosphatase: DGI_2271.
4. D-glycero-alpha-D-manno-Heptose 1-phosphate <=> GDP-D-glycero-alpha-D-manno-heptose. Reaction R09772. No gene is listed for this step.

## Further reactions
  Acetoacetyl-[acp] <=> (3R)-3-Hydroxybutanoyl-[acyl-carrier protein]. (3R)-3-Hydroxybutanoyl-[acyl-carrier protein] + NADP+ <=> Acetoacetyl-[acp] + NADPH + H+ (R04533, EC 1.1.1.100). Catalysed by 3-oxoacyl-[acyl-carrier protein] reductase: DGI_1916.
  (3R)-3-Hydroxybutanoyl-[acyl-carrier protein] <=> But-2-enoyl-[acyl-carrier protein]. (3R)-3-Hydroxybutanoyl-[acyl-carrier protein] <=> But-2-enoyl-[acyl-carrier protein] + H2O (R04428, EC 4.2.1.59). Catalysed by 3-hydroxyacyl-[acyl-carrier-protein] dehydratase: DGI_0435.
  Butyryl-[acp] + Malonyl-[acyl-carrier protein] <=> 3-Oxohexanoyl-[acp]. Butyryl-[acp] + Malonyl-[acyl-carrier protein] <=> 3-Oxohexanoyl-[acp] + CO2 + Acyl-carrier protein (R04952, EC 2.3.1.179). Catalysed by 3-oxoacyl-[acyl-carrier-protein] synthase II: DGI_1913.
  3-Oxohexanoyl-[acp] <=> (3R)-3-Hydroxyhexanoyl-[acyl-carrier protein]. (3R)-3-Hydroxyhexanoyl-[acyl-carrier protein] + NADP+ <=> 3-Oxohexanoyl-[acp] + NADPH + H+ (R04953, EC 1.1.1.100). Catalysed by 3-oxoacyl-[acyl-carrier protein] reductase: DGI_1916.
  (3R)-3-Hydroxyhexanoyl-[acyl-carrier protein] <=> trans-Hex-2-enoyl-[acp]. (3R)-3-Hydroxyhexanoyl-[acyl-carrier protein] <=> trans-Hex-2-enoyl-[acp] + H2O (R04954, EC 4.2.1.59). Catalysed by 3-hydroxyacyl-[acyl-carrier-protein] dehydratase: DGI_0435.
  Hexanoyl-[acp] + Malonyl-[acyl-carrier protein] <=> 3-Oxooctanoyl-[acp]. Hexanoyl-[acp] + Malonyl-[acyl-carrier protein] <=> 3-Oxooctanoyl-[acp] + CO2 + Acyl-carrier protein (R04957, EC 2.3.1.179). Catalysed by 3-oxoacyl-[acyl-carrier-protein] synthase II: DGI_1913.
  3-Oxooctanoyl-[acp] <=> (3R)-3-Hydroxyoctanoyl-[acyl-carrier protein]. (3R)-3-Hydroxyoctanoyl-[acyl-carrier protein] + NADP+ <=> 3-Oxooctanoyl-[acp] + NADPH + H+ (R04536, EC 1.1.1.100). Catalysed by 3-oxoacyl-[acyl-carrier protein] reductase: DGI_1916.
  (3R)-3-Hydroxyoctanoyl-[acyl-carrier protein] <=> trans-Oct-2-enoyl-[acp]. (3R)-3-Hydroxyoctanoyl-[acyl-carrier protein] <=> trans-Oct-2-enoyl-[acp] + H2O (R04537, EC 4.2.1.59). Catalysed by 3-hydroxyacyl-[acyl-carrier-protein] dehydratase: DGI_0435.
  Octanoyl-[acp] + Malonyl-[acyl-carrier protein] <=> 3-Oxodecanoyl-[acp]. Octanoyl-[acp] + Malonyl-[acyl-carrier protein] <=> 3-Oxodecanoyl-[acp] + CO2 + Acyl-carrier protein (R04960, EC 2.3.1.179). Catalysed by 3-oxoacyl-[acyl-carrier-protein] synthase II: DGI_1913.
  3-Oxodecanoyl-[acp] <=> (3R)-3-Hydroxydecanoyl-[acyl-carrier protein]. (3R)-3-Hydroxydecanoyl-[acyl-carrier protein] + NADP+ <=> 3-Oxodecanoyl-[acp] + NADPH (R04534, EC 1.1.1.100). Catalysed by 3-oxoacyl-[acyl-carrier protein] reductase: DGI_1916.
  (3R)-3-Hydroxydecanoyl-[acyl-carrier protein] <=> trans-Dec-2-enoyl-[acp]. (3R)-3-Hydroxydecanoyl-[acyl-carrier protein] <=> trans-Dec-2-enoyl-[acp] + H2O (R04535, EC 4.2.1.59). Catalysed by 3-hydroxyacyl-[acyl-carrier-protein] dehydratase: DGI_0435.
  Decanoyl-[acp] + Malonyl-[acyl-carrier protein] <=> 3-Oxododecanoyl-[acp]. Decanoyl-[acp] + Malonyl-[acyl-carrier protein] <=> 3-Oxododecanoyl-[acp] + CO2 + Acyl-carrier protein (R04963, EC 2.3.1.179). Catalysed by 3-oxoacyl-[acyl-carrier-protein] synthase II: DGI_1913.
  3-Oxododecanoyl-[acp] <=> (3R)-3-Hydroxydodecanoyl-[acyl-carrier protein]. (3R)-3-Hydroxydodecanoyl-[acyl-carrier protein] + NADP+ <=> 3-Oxododecanoyl-[acp] + NADPH + H+ (R04964, EC 1.1.1.100). Catalysed by 3-oxoacyl-[acyl-carrier protein] reductase: DGI_1916.
  (3R)-3-Hydroxydodecanoyl-[acyl-carrier protein] <=> trans-Dodec-2-enoyl-[acp]. (3R)-3-Hydroxydodecanoyl-[acyl-carrier protein] <=> trans-Dodec-2-enoyl-[acp] + H2O (R04965, EC 4.2.1.59). Catalysed by 3-hydroxyacyl-[acyl-carrier-protein] dehydratase: DGI_0435.
  Dodecanoyl-[acyl-carrier protein] + Malonyl-[acyl-carrier protein] <=> 3-Oxotetradecanoyl-[acp]. Dodecanoyl-[acyl-carrier protein] + Malonyl-[acyl-carrier protein] <=> 3-Oxotetradecanoyl-[acp] + CO2 + Acyl-carrier protein (R04726, EC 2.3.1.179). Catalysed by 3-oxoacyl-[acyl-carrier-protein] synthase II: DGI_1913.
  3-Oxotetradecanoyl-[acp] <=> (3R)-3-Hydroxytetradecanoyl-[acyl-carrier protein]. (3R)-3-Hydroxytetradecanoyl-[acyl-carrier protein] + NADP+ <=> 3-Oxotetradecanoyl-[acp] + NADPH + H+ (R04566, EC 1.1.1.100). Catalysed by 3-oxoacyl-[acyl-carrier protein] reductase: DGI_1916.
  (3R)-3-Hydroxytetradecanoyl-[acyl-carrier protein] <=> trans-Tetradec-2-enoyl-[acp]. (3R)-3-Hydroxytetradecanoyl-[acyl-carrier protein] <=> trans-Tetradec-2-enoyl-[acp] + H2O (R04568, EC 4.2.1.59). Catalysed by 3-hydroxyacyl-[acyl-carrier-protein] dehydratase: DGI_0435.
  Tetradecanoyl-[acp] + Malonyl-[acyl-carrier protein] <=> 3-Oxohexadecanoyl-[acp]. Tetradecanoyl-[acp] + Malonyl-[acyl-carrier protein] <=> 3-Oxohexadecanoyl-[acp] + CO2 + Acyl-carrier protein (R04968, EC 2.3.1.179). Catalysed by 3-oxoacyl-[acyl-carrier-protein] synthase II: DGI_1913.
  3-Oxohexadecanoyl-[acp] <=> (3R)-3-Hydroxypalmitoyl-[acyl-carrier protein]. (3R)-3-Hydroxypalmitoyl-[acyl-carrier protein] + NADP+ <=> 3-Oxohexadecanoyl-[acp] + NADPH + H+ (R04543, EC 1.1.1.100). Catalysed by 3-oxoacyl-[acyl-carrier protein] reductase: DGI_1916.
  (3R)-3-Hydroxypalmitoyl-[acyl-carrier protein] <=> trans-Hexadec-2-enoyl-[acp]. (3R)-3-Hydroxypalmitoyl-[acyl-carrier protein] <=> trans-Hexadec-2-enoyl-[acp] + H2O (R04544, EC 4.2.1.59). Catalysed by 3-hydroxyacyl-[acyl-carrier-protein] dehydratase: DGI_0435.
  2-Oxoglutarate <=> L-Glutamate. L-Glutamate + NADP+ + H2O <=> 2-Oxoglutarate + Ammonia + NADPH + H+ (R00248, EC 1.4.1.13). Catalysed by glutamate synthase (NADPH) small chain: DGI_1339, DGI_1577, nfnB (DGI_1689).
  5'-Methylthioadenosine <=> S-Methyl-5-thio-D-ribose 1-phosphate. 5'-Methylthioadenosine + Orthophosphate <=> Adenine + S-Methyl-5-thio-D-ribose 1-phosphate (R01402, EC 2.4.2.28). Catalysed by 5'-methylthioadenosine phosphorylase: DGI_2744; purine-nucleoside/S-methyl-5'-thioadenosine phosphorylase / adenosine deaminase: DGI_1528.
  S-Methyl-5-thio-D-ribose 1-phosphate <=> S-Methyl-5-thio-D-ribulose 1-phosphate (R04420, EC 5.3.1.23). Catalysed by methylthioribose-1-phosphate isomerase: DGI_1741.
  trans-Anhydromevalonate 5-phosphate <=> Isopentenyl phosphate. trans-Anhydromevalonate 5-phosphate <=> Isopentenyl phosphate + CO2 (R12895, EC 4.1.1.126). Catalysed by flavin prenyltransferase: DGI_1103.
  Delta1-Piperideine-2-carboxylate <=> L-Pipecolate. L-Pipecolate + NADP+ <=> Delta1-Piperideine-2-carboxylate + NADPH + H+ (R02203, EC 1.5.1.1). Catalysed by 1-piperideine-2-carboxylate/1-pyrroline-2-carboxylate reductase [NAD(P)H]: DGI_1547.
  L-2-Aminoadipate <=> 2-Oxoadipate. L-2-Aminoadipate + 2-Oxoglutarate <=> 2-Oxoadipate + L-Glutamate (R01939, EC 2.6.1.39). Catalysed by 2-aminoadipate transaminase: DGI_0605.
  D-Glycerate <=> 2-Phospho-D-glycerate. D-Glycerate + ATP <=> 2-Phospho-D-glycerate + ADP (R08572, EC 2.7.1.165). Catalysed by glycerate 2-kinase: DGI_2431.
  L-Glutamate <=> L-Glutamyl-tRNA(Glu). tRNA(Glu) + L-Glutamate + ATP <=> L-Glutamyl-tRNA(Glu) + Diphosphate + AMP (R05578, EC 6.1.1.17). Catalysed by glutamyl-tRNA synthetase: DGI_1837, gltX (DGI_3520).
  2-Phosphoglycolate <=> Glycolate. 2-Phosphoglycolate + H2O <=> Glycolate + Orthophosphate (R01334, EC 3.1.3.18). Catalysed by phosphoglycolate phosphatase: DGI_0029, DGI_0975, DGI_3503.
  Glycolate + Oxygen <=> Glyoxylate + Hydrogen peroxide (R00475, EC 1.1.3.15). Catalysed by glycolate dehydrogenase FAD-linked subunit: ldh (DGI_1422), DGI_3110; glycolate dehydrogenase iron-sulfur subunit: DGI_1421, DGI_3109.
  Glyoxylate + L-Glutamate <=> 2-Oxoglutarate + Glycine. Glycine + 2-Oxoglutarate <=> Glyoxylate + L-Glutamate (R00372, EC 2.6.1.-). Catalysed by 2-aminoadipate transaminase: DGI_0605.
  Glyoxylate <=> Glycine. L-Alanine + Glyoxylate <=> Pyruvate + Glycine (R00369, EC 2.6.1.-). Catalysed by 2-aminoadipate transaminase: DGI_0605.
  Demethylmenaquinol <=> Menaquinol. Demethylmenaquinol + S-Adenosyl-L-methionine <=> Menaquinol + S-Adenosyl-L-homocysteine (R09736, EC 2.1.1.163). Catalysed by demethylmenaquinone methyltransferase / 2-methoxy-6-polyprenyl-1,4-benzoquinol methylase: DGI_1399.
  4-Hydroxybenzoate + all-trans-Polyprenyl diphosphate <=> 4-Hydroxy-3-polyprenylbenzoate. all-trans-Polyprenyl diphosphate + 4-Hydroxybenzoate <=> 4-Hydroxy-3-polyprenylbenzoate + Diphosphate (R05000, EC 2.5.1.39). Catalysed by 4-hydroxybenzoate polyprenyltransferase: DGI_1519.
  4-Hydroxy-3-polyprenylbenzoate <=> 2-Polyprenylphenol. 2-Polyprenylphenol + CO2 <=> 4-Hydroxy-3-polyprenylbenzoate (R04985, EC 4.1.1.98). Catalysed by 4-hydroxy-3-polyprenylbenzoate decarboxylase: DGI_1102; flavin prenyltransferase: DGI_1103.
